# Cysteine and methionine metabolism - Leuconostoc mesenteroides subsp. mesenteroides J18
KEGG pathway lmm00270
Organism: Leuconostoc mesenteroides subsp. mesenteroides J18 (Prokaryotes > Bacteria > Bacilli > Leuconostoc)
Derived from the reference map by orthology, which does not show that the pathway is active here.
Class: Metabolism > Amino acid metabolism

## Methionine biosynthesis, aspartate => homoserine => methionine (module M00017, complete in this genome)
(1) L-Aspartate => 4-Phospho-L-aspartate. ATP + L-Aspartate <=> ADP + 4-Phospho-L-aspartate (R00480, EC 2.7.2.4). Catalysed by aspartate kinase: MI1_03605.
(2) 4-Phospho-L-aspartate => L-Aspartate 4-semialdehyde. L-Aspartate 4-semialdehyde + Orthophosphate + NADP+ <=> 4-Phospho-L-aspartate + NADPH + H+ (R02291, EC 1.2.1.11). Catalysed by aspartate-semialdehyde dehydrogenase: MI1_08465.
(3) L-Aspartate 4-semialdehyde <=> L-Homoserine. L-Homoserine + NAD+ <=> L-Aspartate 4-semialdehyde + NADH + H+ (R01773, EC 1.1.1.3). Catalysed by homoserine dehydrogenase: MI1_03615. Alternatively: L-Homoserine + NADP+ <=> L-Aspartate 4-semialdehyde + NADPH + H+ (R01775, EC 1.1.1.3). Catalysed by homoserine dehydrogenase: MI1_03615.
(4) L-Homoserine <=> O-Succinyl-L-homoserine. Succinyl-CoA + L-Homoserine <=> CoA + O-Succinyl-L-homoserine (R01777, EC 2.3.1.46). Catalysed by homoserine O-succinyltransferase/O-acetyltransferase: MI1_07855.
(5) O-Succinyl-L-homoserine => L-Cystathionine. O-Succinyl-L-homoserine + L-Cysteine <=> L-Cystathionine + Succinate (R03260, EC 2.5.1.48). Catalysed by cystathionine gamma-synthase: MI1_05505, MI1_07850.
(6) From the product of step 3: L-Homoserine => O-Phospho-L-homoserine. ATP + L-Homoserine <=> ADP + O-Phospho-L-homoserine (R01771, EC 2.7.1.39). Catalysed by homoserine kinase: MI1_03610.
(7) O-Phospho-L-homoserine => L-Cystathionine. Reaction R13363. No gene is listed for this step.
(8) L-Cystathionine => L-Homocysteine. L-Cystathionine + H2O <=> L-Homocysteine + Ammonia + Pyruvate (R01286, EC 4.4.1.13). Catalysed by cysteine-S-conjugate beta-lyase: MI1_05630, MI1_07845.
(9) L-Homocysteine => L-Methionine. 5-Methyltetrahydropteroyltri-L-glutamate + L-Homocysteine <=> Tetrahydropteroyltri-L-glutamate + L-Methionine (R04405, EC 2.1.1.14). Catalysed by 5-methyltetrahydropteroyltriglutamate--homocysteine methyltransferase: MI1_07790.

## Cysteine biosynthesis, serine => cysteine (module M00021, complete in this genome)
(1) L-Serine <=> O-Acetyl-L-serine. L-Serine + Acetyl-CoA <=> O-Acetyl-L-serine + CoA (R00586, EC 2.3.1.30). Catalysed by serine O-acetyltransferase: MI1_03885, MI1_05635.
(2) O-Acetyl-L-serine + Hydrogen sulfide => L-Cysteine. O-Acetyl-L-serine + Hydrogen sulfide <=> L-Cysteine + Acetate (R00897, EC 2.5.1.47). Catalysed by cysteine synthase: MI1_05625.

## Cysteine biosynthesis, methionine => cysteine (module M00609, partly present)
(1) L-Methionine => S-Adenosyl-L-methionine. Orthophosphate + Diphosphate + S-Adenosyl-L-methionine <=> ATP + L-Methionine + H2O (R00177, EC 2.5.1.6). Catalysed by S-adenosylmethionine synthetase: MI1_07330.
(2) S-Adenosyl-L-methionine => S-Adenosyl-L-homocysteine. Reaction R10404. No gene is listed for this step.
(3) S-Adenosyl-L-homocysteine => S-Ribosyl-L-homocysteine. S-Adenosyl-L-homocysteine + H2O <=> S-Ribosyl-L-homocysteine + Adenine (R00194, EC 3.2.2.9). Catalysed by adenosylhomocysteine nucleosidase: MI1_03220.
(4) S-Ribosyl-L-homocysteine => L-Homocysteine. S-Ribosyl-L-homocysteine <=> (S)-4,5-Dihydroxypentane-2,3-dione + L-Homocysteine (R01291, EC 4.4.1.21). Catalysed by S-ribosylhomocysteine lyase: MI1_07835.
(5) L-Homocysteine => L-Cystathionine. Reaction R10305. No gene is listed for this step.
(6) L-Cystathionine <=> L-Cysteine. Reaction R01001. No gene is listed for this step.

## Further reactions
* 5'-Methylthioadenosine => 5-Methylthio-D-ribose. 5'-Methylthioadenosine + H2O <=> Adenine + 5-Methylthio-D-ribose (R01401, EC 3.2.2.9). Catalysed by adenosylhomocysteine nucleosidase: MI1_03220.
* 4-Methylthio-2-oxobutanoic acid <=> L-Methionine. L-Glutamine + 4-Methylthio-2-oxobutanoic acid <=> 2-Oxoglutaramate + L-Methionine (R12507, EC 2.6.1.117). Catalysed by L-glutamine---4-(methylsulfanyl)-2-oxobutanoate aminotransferase: MI1_00090.
* Methanethiol => L-Methionine. O-Acetyl-L-homoserine + Methanethiol <=> L-Methionine + Acetate (R00651, EC 2.5.1.49). Catalysed by O-acetylhomoserine (thiol)-lyase: MI1_07815.
* L-Homoserine => O-Acetyl-L-homoserine. Acetyl-CoA + L-Homoserine <=> CoA + O-Acetyl-L-homoserine (R01776, EC 2.3.1.31). Catalysed by homoserine O-succinyltransferase/O-acetyltransferase: MI1_07855.
* O-Acetyl-L-homoserine => L-Homocysteine. O-Acetyl-L-homoserine + Hydrogen sulfide <=> L-Homocysteine + Acetate (R01287, EC 2.5.1.49). Catalysed by O-acetylhomoserine (thiol)-lyase: MI1_07815.
* O-Acetyl-L-homoserine => L-Homocysteine. O-Acetyl-L-homoserine + Thiosulfate + Thioredoxin + H+ <=> L-Homocysteine + Sulfite + Thioredoxin disulfide + Acetate (R02026). Catalysed by cystathionine gamma-synthase: MI1_05505, MI1_07850; O-acetylhomoserine (thiol)-lyase: MI1_07815.
* O-Acetyl-L-homoserine => L-Cystathionine. O-Acetyl-L-homoserine + L-Cysteine <=> L-Cystathionine + Acetate (R03217, EC 2.5.1.48). Catalysed by cystathionine gamma-synthase: MI1_05505, MI1_07850.
* O-Succinyl-L-homoserine => 2-Oxobutanoate. O-Succinyl-L-homoserine + H2O <=> 2-Oxobutanoate + Succinate + Ammonia (R00999, EC 2.5.1.48). Catalysed by cystathionine gamma-synthase: MI1_05505, MI1_07850.
* 2-Oxobutanoate <=> (S)-2-Aminobutanoate. (S)-2-Aminobutanoate + 2-Oxoglutarate <=> 2-Oxobutanoate + L-Glutamate (R10991, EC 2.6.1.42). Catalysed by branched-chain amino acid aminotransferase: MI1_05780.
* (S)-2-Aminobutanoate => gamma-L-Glutamyl-L-2-aminobutyrate. ATP + L-Glutamate + (S)-2-Aminobutanoate <=> ADP + Orthophosphate + gamma-L-Glutamyl-L-2-aminobutyrate (R10993, EC 6.3.2.2). Catalysed by glutamate---cysteine ligase: MI1_09010.
* O-Succinyl-L-homoserine => L-Homocysteine. O-Succinyl-L-homoserine + Hydrogen sulfide <=> L-Homocysteine + Succinate (R01288, EC 2.5.1.48). Catalysed by cystathionine gamma-synthase: MI1_05505, MI1_07850.
* L-Cysteine <=> Pyruvate. L-Cysteine + H2O <=> Hydrogen sulfide + Pyruvate + Ammonia (R00782, EC 4.4.1.13). Catalysed by cysteine-S-conjugate beta-lyase: MI1_05630, MI1_07845.
* Mercaptopyruvate => 3-Mercaptolactate. 3-Mercaptolactate + NAD+ <=> Mercaptopyruvate + NADH + H+ (R03104, EC 1.1.1.27). Catalysed by L-lactate dehydrogenase: MI1_00275.
* L-Cystine => Thiocysteine. L-Cystine + H2O <=> Pyruvate + Ammonia + Thiocysteine (R02408, EC 4.4.1.13). Catalysed by cysteine-S-conjugate beta-lyase: MI1_05630, MI1_07845.
* O-Phospho-L-serine <=> 3-Phosphonooxypyruvate. O-Phospho-L-serine + 2-Oxoglutarate <=> 3-Phosphonooxypyruvate + L-Glutamate (R04173, EC 2.6.1.52). Catalysed by phosphoserine aminotransferase: MI1_06490.
* 3-Phosphonooxypyruvate <=> 3-Phospho-D-glycerate. 3-Phospho-D-glycerate + NAD+ <=> 3-Phosphonooxypyruvate + NADH + H+ (R01513, EC 1.1.1.95). Catalysed by D-3-phosphoglycerate dehydrogenase / 2-oxoglutarate reductase: MI1_01945, MI1_02230, MI1_06485.
* O-Phospho-L-serine => L-Cysteine. O-Phospho-L-serine + Hydrogen sulfide <=> L-Cysteine + Orthophosphate (R07274, EC 2.5.1.47). Catalysed by cysteine synthase: MI1_05625.
* L-Methionine S-oxide => L-Methionine. L-Methionine + Thioredoxin disulfide + H2O <=> L-Methionine S-oxide + Thioredoxin (R02025, EC 1.8.4.14). Catalysed by L-methionine (R)-S-oxide reductase: MI1_04215.

## Modules complete in this genome
* Cysteine biosynthesis, serine => cysteine (M00021)
* Methionine biosynthesis, aspartate => homoserine => methionine (M00017)
